Pseudomonas_putida_KT2440_SEED_model (yw595/SEED): Lysine Biosynthesis DAP Pathway
Organism: Pseudomonas putida KT2440
7 reactions and 12 genes.

- Pyruvate + L-Aspartate4-semialdehyde => 2 H2O + H+ + Dihydrodipicolinate in the cytosol. L-Aspartate-4-semialdehyde hydro-lyase (adding pyruvate and (EC 4.2.1.52), encoded by (peg.1227) or (peg.2016) or (peg.2613).
- NADP + tetrahydrodipicolinate <=> NADPH + H+ + Dihydrodipicolinate in the cytosol. 2,3,4,5-Tetrahydrodipicolinate:NADP+ oxidoreductase (EC 1.3.1.26), encoded by peg.4663.
- H2O + N-Succinyl-L-2,6-diaminopimelate <=> Succinate + LL-2,6-Diaminopimelate in the cytosol. N-Succinyl-LL-2,6-diaminoheptanedioate amidohydrolase (EC 3.5.1.18), encoded by (peg.1512) or (peg.3538).
- LL-2,6-Diaminopimelate <=> meso-2,6-Diaminopimelate in the cytosol. LL-2,6-Diaminoheptanedioate 2-epimerase (EC 5.1.1.7), encoded by (peg.3750) or (peg.5159).
- H+ + meso-2,6-Diaminopimelate => CO2 + L-Lysine in the cytosol. meso-2,6-Diaminoheptanedioate carboxy-lyase (EC 4.1.1.20), encoded by (peg.2057) or (peg.5158).
- H2O + Succinyl-CoA + tetrahydrodipicolinate <=> CoA + N-Succinyl-L-2-amino-6-oxopimelate in the cytosol. Succinyl-CoA:2,3,4,5-tetrahydropyridine-2,6-dicarboxylate (EC 2.3.1.117), encoded by peg.1517.
- 2-Oxoglutarate + N-Succinyl-L-2,6-diaminopimelate <=> L-Glutamate + N-Succinyl-L-2-amino-6-oxopimelate in the cytosol. N-Succinyl-L-2,6-diaminoheptanedioate:2-ocoglytarate (EC 2.6.1.17), encoded by peg.1575.

Genes: peg.2057, peg.5158, peg.3750, peg.5159, peg.1227, peg.2016, peg.2613, peg.1512, peg.3538, peg.1517, peg.4663, peg.1575